# Triacylglycerol Degradation TG(18:3(9Z,12Z,15Z)/16:0/18:1(9Z)) (SMP0013334, PW014198)

Organism: Arabidopsis thaliana
Category: Metabolite Pathway / Metabolic

## Steps
1. Water + TG(18:3(9Z,12Z,15Z)/16:0/18:1(9Z)) => Oleic acid + Hydrogen Ion + DG(18:3(9Z,12Z,15Z)/16:0/0:0); catalyst: triacylglycerol lipase (SDP1); EC 3.1.1.3
2. Water + DG(18:3(9Z,12Z,15Z)/16:0/0:0) => Alpha-Linolenic acid + Hydrogen Ion + MG(0:0/16:0/0:0); catalyst: diglyceride lipase (?); EC 3.1.1.34/3.1.1.79
3. MG(0:0/16:0/0:0) => MG(16:0/0:0/0:0); spontaneous
4. Water + MG(16:0/0:0/0:0) => Glycerol + Palmitic acid + Hydrogen Ion; catalyst: acylhydrolase (DSEL); EC 3.1.1.23
5. Glycerol + Adenosine triphosphate <=> Adenosine diphosphate + Hydrogen Ion + Glycerol 3-phosphate; catalyst: glycerol kinase (NHO1); EC 2.7.1.30
6. Transport: Glycerol 3-phosphate [Cytosol] => Glycerol 3-phosphate [Mitochondrial Inner Membrane]; transporter: glycerol 3-phosphate transporter (?)
7. Glycerol 3-phosphate + an electron-transfer quinone => Glycerone phosphate + electron-transfer quinol; catalyst: glycerol-3-phosphate dehydrogenase (SDP6); EC 1.1.5.3

## Linked pathways
diacylglycerol and triacylglycerol biosynthesis via TG(18:3(9Z,12Z,15Z)/16:0/18:1(9Z))

## Proteins
glycerol kinase (NHO1, Q9M8L4); acylhydrolase (DSEL, O49523); glycerol 3-phosphate transporter (?, Z0Z000); glycerol-3-phosphate dehydrogenase (SDP6, Q9SS48); diglyceride lipase (?, Z0Z000); triacylglycerol lipase (SDP1, Q9LZA6)

## Metabolites
Adenosine diphosphate; Adenosine triphosphate; Alpha-Linolenic acid; DG(18:3(9Z,12Z,15Z)/16:0/0:0); Glycerol; Glycerol 3-phosphate; Glycerone phosphate; Hydrogen Ion; MG(0:0/16:0/0:0); MG(16:0/0:0/0:0); Oleic acid; Palmitic acid; TG(18:3(9Z,12Z,15Z)/16:0/18:1(9Z)); Water; an electron-transfer quinone; electron-transfer quinol

## Summary
In higher plants, the primary seed storage reserve is triacylglycerol rather than carbohydrates. Thus, triacylglycerol degradation is an important pathway from which plants obtain energy for growth. First, triacylglycerol lipase, an enzyme localized to the oil body (storage vacuole) membrane, catalyzes the conversion of a triglyceride into a 1,2-diglyceride. Second, the predicted enzyme diglyceride lipase (coloured orange in the image) is theorized to catalyze the conversion of a 1,2-diglyceride iinto a 2-acylglycerol. Third, a 2-acylglycerol is spontaneously converted into a 1-monoglyceride. Fourth, acylhydrolase catalyzes the conversion of a 1-monoglyceride into glycerol. Fifth, glycerol kinase catalyzes the conversion of glycerol into glycerol 3-phosphate. Sixth, glycerol-3-phosphate dehydrogenase (coloured dark green in the image), localized to the mitochondrial inner membrane, catalyzes the conversion of glycerol 3-phosphate into glycerone phosphate.

## References
PMID 22303259, PMID 21477884, PMID 14756771, PMID 12586344, PMID 11130712, PMID 27862469, PMID 11130713